One subsystem of AGORA2 Acinetobacter baumannii W7282, a genome-scale metabolic model of Acinetobacter baumannii W7282, version 2.01: 8 reactions and 12 genes.

- Menaquinol 8 + Phosphoadenosine phosphosulfate -> 2 H+ + Menaquinone 8 + adenosine 3,5-bismonophosphate(4-) + Sulfite in the cytosol. Adenosine phosphosulfate reductase (Menaquinol) (EC 1.8.4.8), encoded by 981329.3.2185_12.peg or 981329.3.501_12.peg.
- AMP + FAD + 2 H+ + Sulfite <-> 5-adenylyl sulfate(2-) + FADH2 in the cytosol. AMP,sulfite:(FAD) oxidoreductase (EC 1.8.99.2), encoded by W7282_RS0114965 and W7282_RS0114970.
- 5 H+ + 3 NADPH + Sulfite -> 3 H2O + Hydrogen sulfide + 3 NADP+ in the cytosol. sulfite reductase (NADPH2) (EC 1.8.1.2), encoded by 981329.3.2844_14.peg.
- ATP + GTP + H2O + sulfate -> 5-adenylyl sulfate(2-) + GDP + phosphate + Diphosphate in the cytosol. Sulfate adenyltransferase (EC 2.7.7.4), encoded by W7282_RS0108310 and W7282_RS0108315.
- 2-Oxoglutarate + O2 + Taurine -> Aminoacetaldehyde + CO2 + H+ + Sulfite + Succinate in the cytosol. Taurine dioxygenase (EC 1.14.11.17), encoded by W7282_RS0118965.
- Reduced FMN + O2 + Taurine -> Aminoacetaldehyde + FMN + H2O + H+ + Sulfite in the cytosol. FMN-dependent monooxygenase taurine, encoded by W7282_RS0104695.
- H2O + Phosphoadenosine phosphosulfate + Reduced thioredoxin -> AMP + 2 H+ + phosphate + Sulfite + Oxidized thioredoxin in the cytosol. AMP,sulfite:thioredoxin-disulfide oxidoreductase(adenosine-5-phosphosulfate-forming) (EC 1.8.4.10), encoded by W7282_RS0111150 and (W7282_RS0111150 or W7282_RS0102595).
- H+ + NADPH + Oxidized thioredoxin <-> NADP+ + Reduced thioredoxin in the cytosol. Thioredoxin reductase (EC 1.8.1.9), encoded by W7282_RS0110370.

Subsystem: Sulfur metabolism